AGORA2 Staphylococcus aureus M1373: NAD metabolism
Organism: Staphylococcus aureus M1373
10 reactions and 8 genes.

1. NAD Kinase, EC 2.7.1.23
   ATP + NAD+ → ADP + H+ + NADP+  (cytosol)
   Genes: U91_RS11305

2. NAD kinase (dTTP), EC 2.7.1.23
   dTTP + NAD+ → dTDP + H+ + NADP+  (cytosol)
   Genes: U91_RS11305

3. Purine-Nucleoside Phosphorylase, EC 2.4.2.-, 2.4.2.1
   phosphate + N-Ribosylnicotinamide ⇌ H+ + Nicotinamide + alpha-D-Ribose 1-phosphate  (cytosol)
   Genes: U91_RS07160 or U91_RS17335

4. nicotinamidase, EC 3.5.1.19
   H2O + Nicotinamide → Nicotinate + Ammonium  (cytosol)
   Genes: U91_RS16365

5. NAPRTase, EC 2.4.2.11
   H+ + Nicotinate + 5-Phospho-alpha-D-ribose 1-diphosphate → Nicotinate D-ribonucleotide + Diphosphate  (cytosol)
   Genes: U91_RS16130

6. Nicotinate-Nucleotide Adenylyltransferase, EC 2.7.7.1, 2.7.7.18
   ATP + H+ + Nicotinate D-ribonucleotide → Deamino-NAD+ + Diphosphate  (cytosol)
   Genes: 1158491.3.2077_4.peg

7. NAD synthase (nh3), EC 6.3.1.5, 6.3.5.1
   ATP + Deamino-NAD+ + Ammonium → AMP + H+ + NAD+ + Diphosphate  (cytosol)
   Genes: 1158491.3.2385.peg

8. Nicotinate-nucleotide dimethylbenzimidazole phosphoribosyltransferase, EC 2.4.2.21
   5,6-Dimethylbenzimidazole + Nicotinate D-ribonucleotide → N1-(5-Phospho-alpha-D-ribosyl)-5,6-dimethylbenzimidazole + H+ + Nicotinate  (cytosol)

9. nucleotide phosphatase, EC 2.4.2.1
   H+ + Nicotinate + alpha-D-Ribose 1-phosphate ⇌ Nicotinate D-ribonucleoside + phosphate  (cytosol)
   Genes: U91_RS17335 or U91_RS07160

10. Nicotinate D-Ribonucleotide Phosphohydrolase, EC 3.1.3.-, 3.1.3.5
   H2O + Nicotinate D-ribonucleotide → Nicotinate D-ribonucleoside + phosphate  (cytosol)
   Genes: U91_RS06685

Genes: U91_RS11305, 1158491.3.2385.peg, U91_RS16130, U91_RS16365, 1158491.3.2077_4.peg, U91_RS17335, U91_RS07160, U91_RS06685